One subsystem of AGORA2 Escherichia coli AD30, a genome-scale metabolic model of Escherichia coli AD30, version 2.01: 6 reactions and 8 genes.

reaction | equation | compartment | EC | gene rule | PMID
Carnityl-CoA dehydratse | L-Carnitinyl-CoA <-> crotonobetainyl-CoA + H2O | cytosol | 4.2.1.149 | WP_001295419.1 or ECAD30_RS16300 | -
2,3-dihydroxybenzoate adenylate synthase | 2,3-Dihydroxybenzoate + ATP + H+ -> (2,3-Dihydroxybenzoyl)adenylate + Diphosphate | cytosol | 2.7.7.58 | ECAD30_RS08025 | -
Protein arginine iminohydrolase | L-Arginyl-Protein + H2O + H+ <-> Ammonium + Protein L-citrulline | cytosol | - | ECAD30_RS04175 | -
NADPH protein-disulfide oxidoreductase | NADP+ + Protein dithiol <-> H+ + NADPH + Protein disulfide | cytosol | - | ECAD30_RS11400 | -
triphosphoribosyl-dephospho-CoA synthase | ATP + Dephospho-CoA + H+ <-> Adenine + 2-(5-triphosphoribosyl)-3-dephospho-CoA | cytosol | - | WP_001295473.1 or ECAD30_RS19095 | -
Peptide-methionine thioredoxin-disulfide S-oxidoreductase | H2O + Peptide-L-methionine + Oxidized thioredoxin <-> Peptide-L-methionine (R)-S-oxide + Reduced thioredoxin | cytosol | - | ECAD30_RS21615 | -

Subsystem: Others